One subsystem of AGORA2 Escherichia coli DEC13E, a genome-scale metabolic model of Escherichia coli DEC13E, version 2.01: 33 reactions and 38 genes.

1. acyl-CoA dehydrogenase (Isobutiryl-CoA), EC 1.3.8.1
   2 isobutyryl-CoA(4-) + O2 -> 2 2-Methylprop-2-enoyl-CoA + 2 Water  (cytosol)
   Genes: BD77_RS21195

2. L-2-aminohexanedioate:L-cysteine:L-valine ligase (AMP-forming, valine-inverting)
   L-2-aminoadipate(1-) + 3 ATP + L-cysteine + Water + L-valine <-> 3 AMP + delta(L-2-Aminoadipyl)-L-cysteinyl-D-valine + 3 proton + 3 Diphosphate  (cytosol)
   Genes: WP_000593284.1

3. (2S)-alpha-Leucine 2,3-aminomutase
   L-leucine <-> (3R)-beta-Leucine  (cytosol)
   Genes: BD77_RS10465

4. dihydroxy-acid dehydratase (2,3-dihydroxy-3-methylbutanoate), EC 4.2.1.9
   (R)-2,3-Dihydroxy-3-methylbutanoate -> 3-methyl-2-oxobutanoate + Water  (cytosol)
   Genes: 868200.3.4210.peg

5. 3-methyl-2-oxobutanoate synthase, EC 2.3.3.13, 4.1.3.12
   3-Carboxy-3-hydroxy-4-methylpentanoate + Coenzyme A + proton <-> 3-methyl-2-oxobutanoate + Acetyl-CoA + Water  (cytosol)
   Genes: 868200.3.93.peg

6. Valine Transaminase, EC 2.6.1.42, 2.6.1.6
   2-Oxoglutarate + L-valine <-> 3-methyl-2-oxobutanoate + L-glutamate  (cytosol)
   Genes: 868200.3.4209_18.peg

7. Valine-pyruvate aminotransferase, reversible, EC 2.6.1.66
   Pyruvate + L-valine <-> 3-methyl-2-oxobutanoate + L-alanine  (cytosol)
   Genes: 868200.3.3999.peg

8. Isoleucine Transaminase, EC 2.6.1.42
   2-Oxoglutarate + L-isoleucine <-> 3-methyl-2-oxopentanoate + L-glutamate  (cytosol)
   Genes: 868200.3.4209_18.peg

9. 2-oxoisovalerate dehydrogenase (acylating; 3-methyl-2-oxopentanoate), EC 1.2.1.25
   3-methyl-2-oxopentanoate + Coenzyme A + Nicotinamide adenine dinucleotide -> 2-methylbutanoyl-CoA(4-) + Carbon dioxide + Nicotinamide adenine dinucleotide - reduced  (cytosol)

10. (S)-2-methylbutanoyl-CoA:oxygen 2,3-oxidoreductase, EC 1.3.8.1
   2 2-methylbutanoyl-CoA(4-) + O2 -> 2 2-methylcrotonoyl-CoA(4-) + 2 Water  (cytosol)
   Genes: BD77_RS21195

11. Leucine Transaminase, EC 2.6.1.42, 2.6.1.6, 2.6.1.67
   2-Oxoglutarate + L-leucine <-> 4-methyl-2-oxopentanoate + L-glutamate  (cytosol)
   Genes: 868200.3.4209_18.peg

12. 2-oxoisovalerate dehydrogenase (acylating; 4-methyl-2-oxopentaoate), EC 1.2.1.25
   4-methyl-2-oxopentanoate + Coenzyme A + Nicotinamide adenine dinucleotide <-> Carbon dioxide + Isovaleryl-CoA + Nicotinamide adenine dinucleotide - reduced  (cytosol)

13. 3 hydroxyisobutyrate dehydrogenase, EC 1.1.1.31
   3-hydroxy-2-methylpropanoate + Nicotinamide adenine dinucleotide -> 2-methyl-3-oxopropanoate + proton + Nicotinamide adenine dinucleotide - reduced  (cytosol)
   Genes: BD77_RS10115 or BD77_RS02790

14. (2R,3S)-3-methylmalate:NAD+ oxidoreductase
   D-erythro-3-Methylmalate + Nicotinamide adenine dinucleotide -> 2-Oxobutanoate + Carbon dioxide + Nicotinamide adenine dinucleotide - reduced  (cytosol)
   Genes: 868200.3.92.peg

15. (S)-2-Aceto-2-hydroxybutanoate pyruvate-lyase (carboxylating), EC 2.2.1.6
   2-Oxobutanoate + Hydroxy ethyl Thiamin diphosphate <-> (S)-2-Aceto-2-hydroxybutanoate + Thiamine diphosphate  (cytosol)
   Genes: 868200.3.4110_7.peg or 868200.3.4111_6.peg or 868200.3.4207_6.peg or 868200.3.4208_7.peg or 868200.3.97_6.peg or 868200.3.98_7.peg

16. (S)-2-Aceto-2-hydroxybutanoate isomerase, EC 1.1.1.86, 5.4.99.3
   (S)-2-Aceto-2-hydroxybutanoate <-> (R)-3-Hydroxy-3-methyl-2-oxopentanoate  (cytosol)
   Genes: (BD77_RS03135 or WP_000024951.1) or (BD77_RS03135 or WP_000024951.1)

17. (R)-2,3-Dihydroxy-3-methylpentanoate:NADP+ oxidoreductase, EC 1.1.1.86
   (R)-2,3-Dihydroxy-3-methylpentanoate + Nicotinamide adenine dinucleotide phosphate <-> (R)-3-Hydroxy-3-methyl-2-oxopentanoate + proton + Nicotinamide adenine dinucleotide phosphate - reduced  (cytosol)
   Genes: (WP_000024951.1 or BD77_RS03135) or (BD77_RS03135 or WP_000024951.1)

18. ketol-acid reductoisomerase (2-Acetolactate), EC 1.1.1.86
   (S)-2-Aceto-2-hydroxybutanoate + proton + Nicotinamide adenine dinucleotide phosphate - reduced <-> (R)-2,3-Dihydroxy-3-methylpentanoate + Nicotinamide adenine dinucleotide phosphate  (cytosol)
   Genes: 868200.3.4213.peg

19. Dihydroxy-acid dehydratase (2,3-dihydroxy-3-methylpentanoate), EC 4.2.1.9
   (R)-2,3-Dihydroxy-3-methylpentanoate -> 3-methyl-2-oxopentanoate + Water  (cytosol)
   Genes: 868200.3.4210.peg

20. pyruvatethiamin diphosphate acetaldehydetransferase, EC 2.2.1.6
   proton + Pyruvate + Thiamine diphosphate -> Carbon dioxide + Hydroxy ethyl Thiamin diphosphate  (cytosol)
   Genes: ((BD77_RS03165 or BD77_RS22035 or BD77_RS03655) and (WP_001252744.1 or BD77_RS03160 or BD77_RS22030 or BD77_RS0124945)) or (WP_000003820.1 or BD77_RS21865) or WP_000168480.1

21. 2-Acetolactate pyruvate-lyase (carboxylating), EC 2.2.1.6
   (S)-2-Acetolactate + Thiamine diphosphate <-> Hydroxy ethyl Thiamin diphosphate + Pyruvate  (cytosol)
   Genes: 868200.3.4110_7.peg or 868200.3.4111_6.peg or 868200.3.4207_6.peg or 868200.3.4208_7.peg or 868200.3.97_6.peg or 868200.3.98_7.peg

22. acetolactate synthase, EC 2.2.1.6
   proton + 2 Pyruvate -> (S)-2-Acetolactate + Carbon dioxide  (cytosol)
   Genes: WP_000168480.1

23. (S)-2-Acetolactate isomerase, EC 5.4.99.3, 1.1.1.86
   (S)-2-Acetolactate <-> 2-Oxo-3-hydroxyisovalerate  (cytosol)
   Genes: 868200.3.4213.peg

24. ketol-acid reductoisomerase (2,3-dihydroxy-3-methylbutanoate), EC 1.1.1.86
   (R)-2,3-Dihydroxy-3-methylbutanoate + Nicotinamide adenine dinucleotide phosphate <-> 2-Oxo-3-hydroxyisovalerate + proton + Nicotinamide adenine dinucleotide phosphate - reduced  (cytosol)
   Genes: 868200.3.4213.peg

25. ketol-acid reductoisomerase (2,3-dihydroxy-3-methylbutanoate), EC 1.1.1.86
   (R)-2,3-Dihydroxy-3-methylbutanoate + Nicotinamide adenine dinucleotide phosphate <-> (S)-2-Acetolactate + proton + Nicotinamide adenine dinucleotide phosphate - reduced  (cytosol)
   Genes: 868200.3.4213.peg

26. Lipoamide synthase, EC 1.2.4.1
   S-Acetyldihydrolipoamide + Thiamine diphosphate -> Hydroxy ethyl Thiamin diphosphate + lipoamide  (cytosol)
   Genes: WP_000003820.1 or BD77_RS21865

27. 3-isopropylmalate dehydrogenase (EC 1.1.1.85)
   3-Carboxy-2-hydroxy-4-methylpentanoate + Nicotinamide adenine dinucleotide <-> 3-Carboxy-4-methyl-2-oxopentanoate + proton + Nicotinamide adenine dinucleotide - reduced  (cytosol)
   Genes: 868200.3.92.peg

28. 2-Oxo-4-methyl-3-carboxypentanoate decarboxylation, EC 1.1.1.85
   3-Carboxy-4-methyl-2-oxopentanoate + proton -> 4-methyl-2-oxopentanoate + Carbon dioxide  (cytosol)

29. 3-isopropylmalate dehydratase, EC 4.2.1.33
   3-Carboxy-2-hydroxy-4-methylpentanoate <-> 2-Isopropylmaleate + Water  (cytosol)
   Genes: 868200.3.90_16.peg or 868200.3.91_15.peg

30. 2-isopropylmalate hydratase, EC 4.2.1.33
   2-Isopropylmaleate + Water <-> 3-Carboxy-3-hydroxy-4-methylpentanoate  (cytosol)
   Genes: 868200.3.90_16.peg or 868200.3.91_15.peg

31. 2-Methylacetyl-CoA thiolase, EC 2.3.1.16
   2-methylacetoacetyl-CoA(4-) + Coenzyme A -> Acetyl-CoA + Propanoyl-CoA  (cytosol)
   Genes: WP_000438742.1 or BD77_RS02795 or BD77_RS10110 or BD77_RS10910 or WP_000531936.1

32. Methylmalonyl Coenzyme A Decarboxylase, EC 4.1.1.9
   proton + (S)-methylmalonyl-CoA(5-) -> Carbon dioxide + Propanoyl-CoA  (cytosol)
   Genes: BD77_RS07485 or WP_000122063.1

33. (2R,3S)-2-methylmalyl-CoA hydro-lyase (2-methylfumaryl-CoA-forming)
   L-erythro-3-Methylmalyl-CoA <-> Water + proton + Mesaconyl-CoA  (cytosol)
   Genes: BD77_RS02790 or BD77_RS10115

Genes: WP_000024951.1, BD77_RS03135, 868200.3.93.peg, 868200.3.4110_7.peg, 868200.3.4111_6.peg, 868200.3.4207_6.peg, 868200.3.4208_7.peg, 868200.3.97_6.peg, 868200.3.98_7.peg, WP_000168480.1, BD77_RS03165, BD77_RS22035, BD77_RS03655, WP_001252744.1, BD77_RS03160, BD77_RS22030, BD77_RS0124945, WP_000003820.1, BD77_RS21865, BD77_RS21195, WP_000593284.1, 868200.3.4213.peg, BD77_RS10465, 868200.3.4210.peg, BD77_RS10115, BD77_RS02790, 868200.3.4209_18.peg, 868200.3.92.peg, 868200.3.90_16.peg, 868200.3.91_15.peg, WP_000438742.1, BD77_RS02795, BD77_RS10110, BD77_RS10910, WP_000531936.1, BD77_RS07485, WP_000122063.1, 868200.3.3999.peg

Subsystem: Valine, leucine, and isoleucine metabolism